Bile acid recycling in Homo sapiens
Subsystem of ecModel (SysBioChalmers/EnzymeConstrained_humanModels), a genome-scale metabolic model of Homo sapiens. It holds 13 reactions and 6 genes.

- 2 ATP [cytosol] + chenodiol [cytosol] + 2 H2O [cytosol] → 2 ADP [cytosol] + chenodiol [extracellular] + 2 Pi [cytosol]. HMR_1853, encoded by ABCC1.
- ATP [cytosol] + glycocholate [cytosol] + H2O [cytosol] → ADP [cytosol] + glycocholate [extracellular] + Pi [cytosol]. HMR_1868, encoded by ABCC4 or SLC51A.
- ATP [cytosol] + H2O [cytosol] + taurocholate [cytosol] → ADP [cytosol] + Pi [cytosol] + taurocholate [extracellular]. HMR_1870, encoded by ABCC4 or SLC51A.
- ATP [cytosol] + H2O [cytosol] + taurochenodeoxycholate [cytosol] → ADP [cytosol] + Pi [cytosol] + taurochenodeoxycholate [extracellular]. HMR_1872, encoded by ABCC1 or ABCC4 or SLC51A.
- ATP [cytosol] + glycochenodeoxycholate [cytosol] + H2O [cytosol] → ADP [cytosol] + glycochenodeoxycholate [extracellular] + Pi [cytosol]. HMR_1874, encoded by ABCC4 or SLC51A.
- ATP [cytosol] + bilirubin-bisglucuronoside [cytosol] + H2O [cytosol] → ADP [cytosol] + bilirubin-bisglucuronoside [extracellular] + Pi [cytosol]. HMR_1896, encoded by ABCC1.
- H2O [cytosol] + sulfoglycolithocholate [cytosol] + 4.2867e-05 prot_P08842 [extracellular] → glycolithocholate [cytosol] + H+ [cytosol] + sulfate [cytosol]. (No1), encoded by STS.
- AMP + choloyl-CoA + PPi → pmet_HMR_1848 in the endoplasmic reticulum. (arm), encoded by SLC27A5 or SLC27A2.
- 0.00017815 prot_Q9Y2P5 [extracellular] + pmet_HMR_1848 [endoplasmic reticulum] → ATP [endoplasmic reticulum] + cholate [endoplasmic reticulum] + CoA [endoplasmic reticulum]. (No1), encoded by SLC27A5.
- ATP + cholate + CoA → pmet_HMR_1848_REV in the endoplasmic reticulum. (reversible) (arm), encoded by SLC27A5 or SLC27A2.
- 0.00017815 prot_Q9Y2P5 [extracellular] + pmet_HMR_1848_REV [endoplasmic reticulum] → AMP [endoplasmic reticulum] + choloyl-CoA [endoplasmic reticulum] + PPi [endoplasmic reticulum]. (reversible) (No1), encoded by SLC27A5.
- 0.0095785 prot_O14975 [extracellular] + pmet_HMR_1848_REV [endoplasmic reticulum] → AMP [endoplasmic reticulum] + choloyl-CoA [endoplasmic reticulum] + PPi [endoplasmic reticulum]. (reversible) (No2), encoded by SLC27A2.
- 0.00023148 prot_O14975 [extracellular] + pmet_HMR_1848 [endoplasmic reticulum] → ATP [endoplasmic reticulum] + cholate [endoplasmic reticulum] + CoA [endoplasmic reticulum]. (No2), encoded by SLC27A2.

Genes: ABCC1, ABCC4, SLC51A, STS, SLC27A5, SLC27A2